One subsystem of 1207470.4 (emmamglass/PATHGENN), a genome-scale metabolic model of Streptococcus pyogenes M1 476: 7 reactions and 8 genes.
The model file names no subsystems; reactions are grouped by the subsystem or pathway that their identifiers have in BiGG, VMH, KEGG or MetaCyc, so a group may be only a fragment of its pathway.
Identifiers like spy:SPy_0388 are KEGG genes, often of other species, which seem to stand in for this genome's matching genes.

reaction | equation | compartment | EC | gene rule | PMID
Udp-N-Acetylmuramoyl-L-Alanyl-D-Glutamate:L-Lysine Gamma-Ligase (Adp-Forming) | L-Lysine + ATP + UDP-N-acetylmuramoyl-L-alanyl-D-glutamate -> UDP-N-acetylmuramoyl-L-alanyl-D-glutamyl-L-lysine + ADP + Phosphate + H+ | cytosol | 6.3.2.7 | spy:SPy_0388 | -
Udp-N-Acetylmuramoyl-L-Alanyl-D-Glutamyl-L-Lysine:Alanyl-D-Alanine Ligase (Adp-Forming) | UDP-N-acetylmuramoyl-L-alanyl-D-glutamyl-L-lysine + ATP + Ala-Ala <-> UDP-N-acetylmuramoyl-L-alanyl-D-glutamyl-L-lysyl-D-alanyl-D-alanine + ADP + Phosphate + H+ | cytosol | 6.3.2.10 | halk:CUU95_12670 or spy:SPy_1420 or slac:SKTS_14590 | -
Undecaprenyl-diphosphate phosphohydrolase | Bactoprenyl diphosphate + H2O -> Phosphate + 2 H+ + Undecaprenylphosphate | cytosol | 3.6.1.27 | spy:SPy_0374 or spy:SPy_0280 | -
Udpmurac(Oyl-L-Ala-D-Gamma-Glu-L-Lys-D-Ala-D-Ala):Undecaprenyl-Phosphate Phospho-N-Acetylmuramoyl-Pentapeptide-Transferase | UDPMurAc(oyl-L-Ala-D-gamma-Glu-L-Lys-D-Ala-D-Ala) + Undecaprenylphosphate <-> MurAc(oyl-L-Ala-D-gamma-Glu-L-Lys-D-Ala-D-Ala)-diphospho- undecaprenol + UMP | cytosol | 2.7.8.13 | spy:SPy_1662 | -
Udp-N-Acetylmuramoyl-L-Alanyl-Gamma-D-Glutamyl-Meso-2,6-Diaminopimeloyl-D-Alanyl-D-Alanine:Undecaprenyl-Phosphate Phospho-N-Acetylmuramoyl-Pentapeptide-Transferase | Undecaprenylphosphate + UDP-N-acetylmuramoyl-L-alanyl-D-glutamyl-6-carboxy-L-lysyl-D-alanyl- D-alanine <-> UMP + Undecaprenyl-diphospho-N-acetylmuramoyl-L-alanyl-D-glutamyl-meso-2-6-diaminopimeloyl-D-alanyl-D-alanine | cytosol | 2.7.8.13 | spy:SPy_1662 | -
Udp-N-Acetyl-D-Glucosamine:Undecaprenyl-Diphospho-N-Acetylmuramoyl-L-Alanyl-Gamma-D-Glutamyl-Meso-2,6-Diaminopimeloyl-D-Alanyl-D-Alanine 4-Beta-N-Acetylglucosaminlytransferase | Undecaprenyl-diphospho-N-acetylmuramoyl-L-alanyl-D-glutamyl-meso-2-6-diaminopimeloyl-D-alanyl-D-alanine + UDP-N-acetylglucosamine <-> Undecaprenyl-diphospho-N-acetylmuramoyl--N-acetylglucosamine-L-ala-D-glu-meso-2-6-diaminopimeloyl-D-ala-D-ala + UDP | cytosol | 2.4.1.227 | spy:SPy_1524 | -
Udp-N-Acetyl-D-Glucosamine:N-Acetyl-Alpha-D-Muramyl(Oyl-L-Ala-Gamma-D-Glu-L-Lys-D-Ala-D-Ala)-Diphosphoundecaprenol 4-Beta-N-Acetylglucosaminlytransferase | MurAc(oyl-L-Ala-D-gamma-Glu-L-Lys-D-Ala-D-Ala)-diphospho- undecaprenol + UDP-N-acetylglucosamine <-> Undecaprenyl-diphospho-N-acetylmuramoyl-(N-acetylglucosamine)-L-alanyl-gamma-D-glutamyl-L-lysyl-D-alanyl-D-alanine + UDP | cytosol | 2.4.1.227 | spy:SPy_1524 | -

Subsystem: Peptidoglycan biosynthesis